One subsystem of Path2Models BMID000000141606, a genome-scale metabolic model of Lactobacillus delbrueckii subsp. bulgaricus (strain ATCC BAA-365): 2 reactions and 2 genes.
The model assigns no subsystems; reactions are grouped by the KEGG pathway of their KEGG reaction, so a group may be only a fragment of its pathway. Arrows are two-way because the pipeline did not curate directions.

1. acetyl-CoA:phosphate acetyltransferase, EC 2.3.1.8
   CoA + acetyl phosphate(2-) <-> acetyl-CoA(4-) + phosphate  (intracellular)
   Genes: LBUL_0574

2. ATP:acetate phosphotransferase, EC 2.7.2.1, 2.7.2.15
   acetyl phosphate(2-) + ADP <-> acetate + ATP  (intracellular)
   Genes: LBUL_0618

Subsystem: Taurine and hypotaurine metabolism